cytokinin biosynthesis in Arabidopsis thaliana
Subsystem of Model Exported from COBRA Toolbox (emilpaulitz/PCM), a genome-scale metabolic model of Arabidopsis thaliana. It holds 4 reactions.

1. 2-isopentenyl-diphosphate:AMP delta2-isopentenyltransferase (R04038), EC 2.5.1.27
   Adenosine 5-monophosphate + 2 H+, proton + Dimethylallyl_diphosphate => Diphosphate, Pyrophosphate + N6-Prenyladenosine 5'-phosphate  (chloroplast)

2. isopentenyladenosine-5'-monophosphate,NADPH---hemoprotein reductase:oxygen oxidoreductase (trans-zeatin-riboside-monophosphate-forming) (R08055), EC 1.14.13.-
   O2, oxygen + H+, proton + [Reduced NADPH---hemoprotein reductase] + N6-Prenyladenosine 5'-phosphate <=> H2O, water + [Oxidized NADPH---hemoprotein reductase] + trans-Zeatin riboside monophosphate  (chloroplast)

3. trans-Zeatin riboside monophosphate dephosphorylation (R08070)
   H2O, water + trans-Zeatin riboside monophosphate <=> Orthophosphate + 2 H+, proton + trans-Zeatin riboside  (chloroplast)

4. trans-zeatin riboside transporter, precursor for zeatin/cytokininin production (Tr_tZrib)
   trans-Zeatin riboside [chloroplast] => trans-Zeatin riboside [cytosol]